Cardiolipin Biosynthesis CL(20:4(5Z,8Z,11Z,14Z)/16:1(9Z)/20:3(11Z,14Z,17Z)/18:2(9Z,12Z)) (SMP0236498)

Organism: Homo sapiens
Category: Metabolite Pathway / Metabolic

Summary
Cardiolipin (CL) is an important component of the inner mitochondrial membrane where it constitutes about 20% of the total lipid composition. It is essential for the optimal function of numerous enzymes that are involved in mitochondrial energy metabolism (Wikipedia). Cardiolipin biosynthesis occurs mainly in the mitochondria, but there also exists an alternative synthesis route for CDP-diacylglycerol that takes place in the endoplasmic reticulum. This second route may supplement this pathway. All membrane-localized enzymes are coloured dark green in the image. First, dihydroxyacetone phosphate (or glycerone phosphate) from glycolysis is used by the cytosolic enzyme glycerol-3-phosphate dehydrogenase [NAD(+)] to synthesize sn-glycerol 3-phosphate. Second, the mitochondrial outer membrane enzyme glycerol-3-phosphate acyltransferase esterifies an acyl-group to the sn-1 position of sn-glycerol 3-phosphate to form 1-acyl-sn-glycerol 3-phosphate (lysophosphatidic acid or LPA). Third, the enzyme 1-acyl-sn-glycerol-3-phosphate acyltransferase converts LPA into phosphatidic acid (PA or 1,2-diacyl-sn-glycerol 3-phosphate) by esterifying an acyl-group to the sn-2 position of the glycerol backbone. PA is then transferred to the inner mitochondrial membrane to continue cardiolipin synthesis. Fourth, magnesium-dependent phosphatidate cytidylyltransferase catalyzes the conversion of PA into CDP-diacylglycerol. Fifth, CDP-diacylglycerol--glycerol-3-phosphate 3-phosphatidyltransferase synthesizes phosphatidylglycerophosphate (PGP). Sixth, phosphatidylglycerophosphatase and protein-tyrosine phosphatase dephosphorylates PGP to form phosphatidylglycerol (PG). Last, cardiolipin synthase catalyzes the synthesis of cardiolipin by transferring a phosphatidyl group from a second CDP-diacylglycerol to PG. It requires a divalent metal cation cofactor.

Reactions among these elements
1. Dihydroxyacetone phosphate + NADH => Glycerol 3-phosphate + NAD; catalysed by Glycerol-3-phosphate dehydrogenase [NAD(+)], cytoplasmic (GPD1)
2. Arachidonyl-CoA + Glycerol 3-phosphate => Coenzyme A + LysoPA(20:4(5Z,8Z,11Z,14Z)/0:0); catalysed by Glycerol-3-phosphate acyltransferase (GPAM)
3. LysoPA(20:4(5Z,8Z,11Z,14Z)/0:0) + Palmitoleyl-CoA => PA(20:4(5Z,8Z,11Z,14Z)/16:1(9Z)) + Coenzyme A; catalysed by 1-Acyl-sn-glycerol-3-phosphate acyltransferase epsilon (AGPAT5)
4. Cytidine triphosphate + PA(20:4(5Z,8Z,11Z,14Z)/16:1(9Z)) => Pyrophosphate + CDP-DG(20:4(5Z,8Z,11Z,14Z)/16:1(9Z)); catalysed by Phosphatidate cytidylyltransferase 2 (CDS2)
5. CDP-DG(20:4(5Z,8Z,11Z,14Z)/16:1(9Z)) + Glycerol 3-phosphate => PGP(20:4(5Z,8Z,11Z,14Z)/16:1(9Z)) + Cytidine monophosphate; catalysed by CDP-diacylglycerol--glycerol-3-phosphate 3-phosphatidyltransferase, mitochondrial (PGS1)

Proteins
Glycerol-3-phosphate dehydrogenase [NAD(+)], cytoplasmic (GPD1, P21695); 1-Acyl-sn-glycerol-3-phosphate acyltransferase epsilon (AGPAT5, Q9NUQ2); Phosphatidate cytidylyltransferase 2 (CDS2, O95674); CDP-diacylglycerol--glycerol-3-phosphate 3-phosphatidyltransferase, mitochondrial (PGS1, Q32NB8); Phosphatidylglycerophosphatase and protein-tyrosine phosphatase 1 (PTPMT1, Q8WUK0); Cardiolipin synthase (CRLS1, Q9UJA2); Glycerol-3-phosphate acyltransferase

Genes in the diagram
GPAM

Metabolites
Arachidonyl-CoA; CDP-DG(20:4(5Z,8Z,11Z,14Z)/16:1(9Z)); Coenzyme A; Cytidine monophosphate; Cytidine triphosphate; Dihydroxyacetone phosphate; Glycerol 3-phosphate; Hydrogen Ion; LysoPA(20:4(5Z,8Z,11Z,14Z)/0:0); NAD; NADH; PA(20:4(5Z,8Z,11Z,14Z)/16:1(9Z)); Palmitoleyl-CoA; PG(16:0/16:0); PGP(20:4(5Z,8Z,11Z,14Z)/16:1(9Z)); Phosphate; Pyrophosphate; Water

References
PMID 16678169, PMID 21173190, PMID 22409430, PMID 16460752, PMID 24549054, PMID 7772607, PMID 14702039, PMID 17974005